Protein assembly in Homo sapiens
Subsystem of ecModel_batch (SysBioChalmers/EnzymeConstrained_humanModels), a genome-scale metabolic model of Homo sapiens. It holds 6 reactions and 4 genes.

1. HMR_5151
   1827 ATP + 13 glycyl-tRNA(gly) + 1828 H2O + 63 L-alanyl-tRNA(ala) + 27 L-arginyl-tRNA(arg) + 17 L-asparaginyl-tRNA(asn) + 36 L-aspartyl-tRNA(asp) + 35 L-cysteinyl-tRNA(cys) + 20 L-glutaminyl-tRNA(gln) + 62 L-glutamyl-tRNA(glu) + 16 L-histidyl-tRNA(his) + 9 L-isoleucyl-tRNA(ile) + 64 L-leucyl-tRNA(leu) + 60 L-lysyl-tRNA(lys) + 7 L-methionyl-tRNA(met) + 35 L-phenylalanyl-tRNA(phe) + 24 L-prolyl-tRNA(pro) + 28 L-seryl-tRNA(ser) + 29 L-threonyl-tRNA(thr) + 2 L-tryptophanyl-tRNA(trp) + 19 L-tyrosyl-tRNA(tyr) + 43 L-valyl-tRNA(val) => 1827 ADP + albumin + 2425 H+ + 1827 Pi + 63 tRNA(ala) + 27 tRNA(arg) + 17 tRNA(asn) + 36 tRNA(asp) + 35 tRNA(cys) + 20 tRNA(gln) + 62 tRNA(glu) + 13 tRNA(gly) + 16 tRNA(his) + 9 tRNA(ile) + 64 tRNA(leu) + 60 tRNA(lys) + 7 tRNA(met) + 35 tRNA(phe) + 24 tRNA(pro) + 28 tRNA(ser) + 29 tRNA(thr) + 2 tRNA(trp) + 19 tRNA(tyr) + 43 tRNA(val)  (cytosol)
   Genes: ALB

2. HMR_5153
   1254 ATP + 24 glycyl-tRNA(gly) + 1255 H2O + 26 L-alanyl-tRNA(ala) + 7 L-arginyl-tRNA(arg) + 19 L-asparaginyl-tRNA(asn) + 24 L-aspartyl-tRNA(asp) + 3 L-cysteinyl-tRNA(cys) + 18 L-glutaminyl-tRNA(gln) + 32 L-glutamyl-tRNA(glu) + 13 L-histidyl-tRNA(his) + 20 L-isoleucyl-tRNA(ile) + 51 L-leucyl-tRNA(leu) + 34 L-lysyl-tRNA(lys) + 10 L-methionyl-tRNA(met) + 27 L-phenylalanyl-tRNA(phe) + 19 L-prolyl-tRNA(pro) + 25 L-seryl-tRNA(ser) + 30 L-threonyl-tRNA(thr) + 3 L-tryptophanyl-tRNA(trp) + 6 L-tyrosyl-tRNA(tyr) + 27 L-valyl-tRNA(val) => 1254 ADP + antitrypsin + 1657 H+ + 1254 Pi + 26 tRNA(ala) + 7 tRNA(arg) + 19 tRNA(asn) + 24 tRNA(asp) + 3 tRNA(cys) + 18 tRNA(gln) + 32 tRNA(glu) + 24 tRNA(gly) + 13 tRNA(his) + 20 tRNA(ile) + 51 tRNA(leu) + 34 tRNA(lys) + 10 tRNA(met) + 27 tRNA(phe) + 19 tRNA(pro) + 25 tRNA(ser) + 30 tRNA(thr) + 3 tRNA(trp) + 6 tRNA(tyr) + 27 tRNA(val)  (cytosol)
   Genes: SERPINA1

3. HMR_5156
   261 ATP + 3 glycyl-tRNA(gly) + 262 H2O + 3 L-alanyl-tRNA(ala) + L-arginyl-tRNA(arg) + L-asparaginyl-tRNA(asn) + 13 L-aspartyl-tRNA(asp) + L-cysteinyl-tRNA(cys) + 3 L-glutaminyl-tRNA(gln) + 9 L-glutamyl-tRNA(glu) + L-histidyl-tRNA(his) + 8 L-isoleucyl-tRNA(ile) + 10 L-leucyl-tRNA(leu) + 7 L-lysyl-tRNA(lys) + 5 L-methionyl-tRNA(met) + 3 L-phenylalanyl-tRNA(phe) + 5 L-prolyl-tRNA(pro) + 3 L-seryl-tRNA(ser) + L-threonyl-tRNA(thr) + 4 L-tyrosyl-tRNA(tyr) + 6 L-valyl-tRNA(val) => 261 ADP + 334 H+ + mitoApo-[ACP] + 261 Pi + 3 tRNA(ala) + tRNA(arg) + tRNA(asn) + 13 tRNA(asp) + tRNA(cys) + 3 tRNA(gln) + 9 tRNA(glu) + 3 tRNA(gly) + tRNA(his) + 8 tRNA(ile) + 10 tRNA(leu) + 7 tRNA(lys) + 5 tRNA(met) + 3 tRNA(phe) + 5 tRNA(pro) + 3 tRNA(ser) + tRNA(thr) + 4 tRNA(tyr) + 6 tRNA(val)  (cytosol)

4. HMR_5164
   2094 ATP + 52 glycyl-tRNA(gly) + 2095 H2O + 61 L-alanyl-tRNA(ala) + 27 L-arginyl-tRNA(arg) + 34 L-asparaginyl-tRNA(asn) + 45 L-aspartyl-tRNA(asp) + 40 L-cysteinyl-tRNA(cys) + 17 L-glutaminyl-tRNA(gln) + 42 L-glutamyl-tRNA(glu) + 19 L-histidyl-tRNA(his) + 15 L-isoleucyl-tRNA(ile) + 65 L-leucyl-tRNA(leu) + 58 L-lysyl-tRNA(lys) + 10 L-methionyl-tRNA(met) + 28 L-phenylalanyl-tRNA(phe) + 32 L-prolyl-tRNA(pro) + 41 L-seryl-tRNA(ser) + 30 L-threonyl-tRNA(thr) + 8 L-tryptophanyl-tRNA(trp) + 26 L-tyrosyl-tRNA(tyr) + 48 L-valyl-tRNA(val) => m00186c + 2094 ADP + 2790 H+ + 2094 Pi + 61 tRNA(ala) + 27 tRNA(arg) + 34 tRNA(asn) + 45 tRNA(asp) + 40 tRNA(cys) + 17 tRNA(gln) + 42 tRNA(glu) + 52 tRNA(gly) + 19 tRNA(his) + 15 tRNA(ile) + 65 tRNA(leu) + 58 tRNA(lys) + 10 tRNA(met) + 28 tRNA(phe) + 32 tRNA(pro) + 41 tRNA(ser) + 30 tRNA(thr) + 8 tRNA(trp) + 26 tRNA(tyr) + 48 tRNA(val)  (cytosol)
   Genes: TFRC

5. HMR_5169
   855 ATP + 21 glycyl-tRNA(gly) + 856 H2O + 21 L-alanyl-tRNA(ala) + 20 L-arginyl-tRNA(arg) + 11 L-asparaginyl-tRNA(asn) + 10 L-aspartyl-tRNA(asp) + 5 L-cysteinyl-tRNA(cys) + 17 L-glutaminyl-tRNA(gln) + 22 L-glutamyl-tRNA(glu) + 6 L-histidyl-tRNA(his) + 10 L-isoleucyl-tRNA(ile) + 31 L-leucyl-tRNA(leu) + 19 L-lysyl-tRNA(lys) + 12 L-methionyl-tRNA(met) + 6 L-phenylalanyl-tRNA(phe) + 12 L-prolyl-tRNA(pro) + 20 L-seryl-tRNA(ser) + 12 L-threonyl-tRNA(thr) + 5 L-tryptophanyl-tRNA(trp) + 4 L-tyrosyl-tRNA(tyr) + 21 L-valyl-tRNA(val) => 855 ADP + 1147 H+ + 855 Pi + STAR + 21 tRNA(ala) + 20 tRNA(arg) + 11 tRNA(asn) + 10 tRNA(asp) + 5 tRNA(cys) + 17 tRNA(gln) + 22 tRNA(glu) + 21 tRNA(gly) + 6 tRNA(his) + 10 tRNA(ile) + 31 tRNA(leu) + 19 tRNA(lys) + 12 tRNA(met) + 6 tRNA(phe) + 12 tRNA(pro) + 20 tRNA(ser) + 12 tRNA(thr) + 5 tRNA(trp) + 4 tRNA(tyr) + 21 tRNA(val)  (cytosol)

6. (No1)
   801 ATP [cytosol] + 11 glycyl-tRNA(gly) [cytosol] + 802 H2O [cytosol] + 23 L-alanyl-tRNA(ala) [cytosol] + 17 L-arginyl-tRNA(arg) [cytosol] + 5 L-asparaginyl-tRNA(asn) [cytosol] + 16 L-aspartyl-tRNA(asp) [cytosol] + 19 L-glutaminyl-tRNA(gln) [cytosol] + 30 L-glutamyl-tRNA(glu) [cytosol] + 6 L-histidyl-tRNA(his) [cytosol] + 41 L-leucyl-tRNA(leu) [cytosol] + 22 L-lysyl-tRNA(lys) [cytosol] + 4 L-methionyl-tRNA(met) [cytosol] + 8 L-phenylalanyl-tRNA(phe) [cytosol] + 10 L-prolyl-tRNA(pro) [cytosol] + 16 L-seryl-tRNA(ser) [cytosol] + 12 L-threonyl-tRNA(thr) [cytosol] + 5 L-tryptophanyl-tRNA(trp) [cytosol] + 7 L-tyrosyl-tRNA(tyr) [cytosol] + 15 L-valyl-tRNA(val) [cytosol] + 0.049603 prot_P13497 [extracellular] => 801 ADP [cytosol] + apoA1 [cytosol] + 1061 H+ [cytosol] + 801 Pi [cytosol] + 23 tRNA(ala) [cytosol] + 17 tRNA(arg) [cytosol] + 5 tRNA(asn) [cytosol] + 16 tRNA(asp) [cytosol] + 19 tRNA(gln) [cytosol] + 30 tRNA(glu) [cytosol] + 11 tRNA(gly) [cytosol] + 6 tRNA(his) [cytosol] + 41 tRNA(leu) [cytosol] + 22 tRNA(lys) [cytosol] + 4 tRNA(met) [cytosol] + 8 tRNA(phe) [cytosol] + 10 tRNA(pro) [cytosol] + 16 tRNA(ser) [cytosol] + 12 tRNA(thr) [cytosol] + 5 tRNA(trp) [cytosol] + 7 tRNA(tyr) [cytosol] + 15 tRNA(val) [cytosol]
   Genes: BMP1

Genes: ALB, SERPINA1, TFRC, BMP1